filtered-Reactions.tbl (DriesClose/Validation-PaRMMoSaHN): mycolate biosynthesis
Organism: an organism or community that the file does not name
59 reactions and 8 genes.

1. Dodecanoyl-[acyl-carrier protein]:malonyl-CoA C-acyltransferase(decarboxylating, oxoacyl- and enoyl-reducing) (rxn05324_c0), EC 1.3.1.9
   H+ + NADH + (2E)-Dodecenoyl-[acp] → NAD + Dodecanoyl-ACP  (cytosol)
   Genes: MAHDIM_03195 or MAHDIM_04390
   KEGG R04724; MetaNetX MNXR109080

2. dodecanoyl-[acyl-carrier-protein]:malonyl-[acyl-carrier-protein] C-acyltransferase (decarboxylating) (rxn05345_c0), EC 2.3.1.180
   H+ + Dodecanoyl-ACP + Malonyl-acyl-carrierprotein- → CO2 + 3-oxotetradecanoyl-acp + ACP  (cytosol)
   Genes: MAHDIM_04390 or MAHDIM_04605 or MAHDIM_04625
   KEGG R04726; MetaNetX MNXR109082

3. (3R)-3-Hydroxytetradecanoyl-[acyl-carrier-protein]:NADP+ oxidoreductase (rxn05342_c0), EC 2.3.1.86
   NADP + HMA ⇌ H+ + NADPH + 3-oxotetradecanoyl-acp  (cytosol)
   Genes: MAHDIM_04390
   KEGG R04566; MetaNetX MNXR94944

4. acetyl-CoA:[acyl-carrier-protein] S-acetyltransferase (rxn05349_c0), EC 2.3.1.180
   Acetyl-CoA + ACP ⇌ CoA + Acetyl-ACP  (cytosol)
   Genes: MAHDIM_04390 or MAHDIM_04605
   KEGG R01624; MetaNetX MNXR95376

5. Acyl-[acyl-carrier-protein]:malonyl-[acyl-carrier-protein] C-acyltransferase (decarboxylating) (rxn05347_c0), EC 2.3.1.180
   H+ + Malonyl-acyl-carrierprotein- + Acetyl-ACP → CO2 + Acetoacetyl-ACP + ACP  (cytosol)
   Genes: MAHDIM_04390 or MAHDIM_04605 or MAHDIM_04625
   KEGG R04355; MetaNetX MNXR100912

6. (3R)-3-Hydroxybutanoyl-[acyl-carrier protein]:NADP+ oxidoreductase (rxn05339_c0), EC 2.3.1.86
   NADP + (R)-3-Hydroxybutanoyl-[acyl-carrier protein] ⇌ H+ + NADPH + Acetoacetyl-ACP  (cytosol)
   Genes: MAHDIM_04390
   KEGG R04533; MetaNetX MNXR94951

7. Malonyl-CoA:[acyl-carrier-protein] S-malonyltransferase (rxn05465_c0), EC 2.3.1.39
   Malonyl-CoA + ACP → CoA + Malonyl-acyl-carrierprotein-  (cytosol)
   Genes: MAHDIM_04390 or MAHDIM_04615
   KEGG R01626; MetaNetX MNXR101421

8. Octanoyl-[acyl-carrier protein]:malonyl-[acyl-carrier-protein] C-acyltransferase (decarboxylating) (rxn05343_c0), EC 2.3.1.180
   H+ + Octanoyl-ACP + Malonyl-acyl-carrierprotein- → CO2 + 3-oxodecanoyl-acp + ACP  (cytosol)
   Genes: MAHDIM_04390 or MAHDIM_04605 or MAHDIM_04625
   KEGG R04960; MetaNetX MNXR109251

9. (3R)-3-Hydroxydecanoyl-[acyl-carrier-protein]:NADP+ oxidoreductase (rxn05338_c0), EC 2.3.1.86
   H+ + NADPH + 3-oxodecanoyl-acp → NADP + (R)-3-Hydroxydecanoyl-[acyl-carrier protein]  (cytosol)
   Genes: MAHDIM_04390
   KEGG R04534; MetaNetX MNXR94941

10. (3R)-3-Hydroxybutanoyl-[acyl-carrier-protein] hydro-lyase (rxn05333_c0), EC 4.2.1.59, 4.2.1.58, 4.2.1.60, 4.2.1.61
   (R)-3-Hydroxydecanoyl-[acyl-carrier protein] ⇌ H2O + (2E)-Decenoyl-[acp]  (cytosol)
   Genes: MAHDIM_03190 or MAHDIM_04390 or MAHDIM_04635
   KEGG R04535; MetaNetX MNXR94876

11. Decanoyl-[acyl-carrier protein]:malonyl-CoA C-acyltransferase(decarboxylating, oxoacyl- and enoyl-reducing) (rxn05327_c0), EC 1.3.1.9
   H+ + NADH + (2E)-Decenoyl-[acp] → NAD + Decanoyl-ACP  (cytosol)
   Genes: MAHDIM_03195 or MAHDIM_04390
   KEGG R04961; MetaNetX MNXR109252

12. Decanoyl-[acyl-carrier protein]:malonyl-[acyl-carrier-protein] C-acyltransferase (decarboxylating) (rxn05348_c0), EC 2.3.1.180
   H+ + Decanoyl-ACP + Malonyl-acyl-carrierprotein- → CO2 + 3-oxododecanoyl-acp + ACP  (cytosol)
   Genes: MAHDIM_04390 or MAHDIM_04605 or MAHDIM_04625
   KEGG R04963; MetaNetX MNXR109254

13. (3R)-3-Hydroxydodecanoyl-[acyl-carrier-protein]:NADP+ oxidoreductase (rxn05340_c0), EC 2.3.1.86
   NADP + D-3-Hydroxydodecanoyl-[acp] ⇌ H+ + NADPH + 3-oxododecanoyl-acp  (cytosol)
   Genes: MAHDIM_04390
   KEGG R04964; MetaNetX MNXR94942

14. Tetradecanoyl-[acyl-carrier protein]:malonyl-[acyl-carrier-protein] C-acyltransferase (decarboxylating) (rxn05344_c0), EC 2.3.1.180
   H+ + Myristoyl-ACP + Malonyl-acyl-carrierprotein- → CO2 + 3-oxohexadecanoyl-acp + ACP  (cytosol)
   Genes: MAHDIM_04390 or MAHDIM_04605 or MAHDIM_04625
   KEGG R04968; MetaNetX MNXR109257

15. (3R)-3-Hydroxypalmitoyl-[acyl-carrier-protein]:NADP+ oxidoreductase (rxn05336_c0), EC 2.3.1.86
   NADP + R-3-hydroxypalmitoyl-acyl-carrierprotein- ⇌ H+ + NADPH + 3-oxohexadecanoyl-acp  (cytosol)
   Genes: MAHDIM_04390
   KEGG R04543; MetaNetX MNXR94946

16. butyryl-[acyl-carrier protein]:malonyl-[acyl-carrier-protein] C-acyltransferase (decarboxylating) (rxn05346_c0), EC 2.3.1.180
   H+ + Butyryl-ACP + Malonyl-acyl-carrierprotein- → CO2 + 3-Oxohexanoyl-[acp] + ACP  (cytosol)
   Genes: MAHDIM_04390 or MAHDIM_04605 or MAHDIM_04625
   KEGG R04952; MetaNetX MNXR109245

17. (3R)-3-Hydroxyhexanoyl-[acyl-carrier-protein]:NADP+ oxidoreductase (rxn05337_c0), EC 2.3.1.86
   NADP + D-3-Hydroxyhexanoyl-[acp] ⇌ H+ + NADPH + 3-Oxohexanoyl-[acp]  (cytosol)
   Genes: MAHDIM_04390
   KEGG R04953; MetaNetX MNXR94952

18. hexanoyl-[acyl-carrier protein]:malonyl-[acyl-carrier-protein] C-acyltransferase (decarboxylating) (rxn05350_c0), EC 2.3.1.180
   H+ + Hexanoyl-ACP + Malonyl-acyl-carrierprotein- → CO2 + 3-oxooctanoyl-acp + ACP  (cytosol)
   Genes: MAHDIM_04390 or MAHDIM_04605 or MAHDIM_04625
   KEGG R04957; MetaNetX MNXR109248

19. (3R)-3-Hydroxyoctanoyl-[acyl-carrier-protein]:NADP+ oxidoreductase (rxn05341_c0), EC 2.3.1.86
   NADP + (R)-3-Hydroxyoctanoyl-[acyl-carrier protein] ⇌ H+ + NADPH + 3-oxooctanoyl-acp  (cytosol)
   Genes: MAHDIM_04390
   KEGG R04536; MetaNetX MNXR94953

20. 3-oxoacyl-[acyl-carrier-protein] synthase (n-C12:1) (rxn07997_c0), EC 2.3.1.179, 2.3.1.41
   H+ + Malonyl-acyl-carrierprotein- + cis-dec-3-enoyl-[acyl-carrier protein] → CO2 + ACP + 3-oxo-cis-dodec-5-enoyl-[acyl-carrier protein]  (cytosol)
   Genes: MAHDIM_04625

21. 3-oxoacyl-[acyl-carrier-protein] synthase (n-C14:1) (rxn07998_c0), EC 2.3.1.179, 2.3.1.41
   H+ + Malonyl-acyl-carrierprotein- + cis-dodec-5-enoyl-[acyl-carrier protein] → CO2 + ACP + 3-oxo-cis-myristol-7-eoyl-[acyl-carrier protein]  (cytosol)
   Genes: MAHDIM_04625

22. 3-oxoacyl-[acyl-carrier-protein] synthase (n-C16:1) (rxn08000_c0), EC 2.3.1.179, 2.3.1.41
   H+ + Malonyl-acyl-carrierprotein- + Tetradecenoyl-ACP → CO2 + ACP + 3-oxo-cis-palm-9-eoyl-[acyl-carrier protein]  (cytosol)
   Genes: MAHDIM_04625

23. 3-oxoacyl-[acyl-carrier-protein] synthase (n-C18:0) (rxn08001_c0), EC 2.3.1.179, 2.3.1.41
   H+ + Malonyl-acyl-carrierprotein- + Palmitoyl-ACP → CO2 + ACP + 3-Oxooctadecanoyl-[acyl-carrier protein]  (cytosol)
   Genes: MAHDIM_04625

24. 3-oxoacyl-[acyl-carrier-protein] synthase (n-C18:1) (rxn08002_c0), EC 2.3.1.179, 2.3.1.41
   H+ + Malonyl-acyl-carrierprotein- + Hexadecenoyl-ACP → CO2 + ACP + 3-oxo-cis-vacc-11-enoyl-[acyl-carrier protein]  (cytosol)
   Genes: MAHDIM_04625

25. b-ketoacyl synthetase (Iso-C14:0) (rxn13667_c0), EC 2.3.1.179, 2.3.1.41
   12 H+ + 8 NADPH + 4 Malonyl-acyl-carrierprotein- + Iso-C6:0 ACP → 4 H2O + 4 CO2 + 8 NADP + 4 ACP + Iso-C14:0 ACP  (cytosol)
   Genes: MAHDIM_04625

26. b-ketoacyl synthetase (Iso-C15:0) (rxn13668_c0), EC 2.3.1.179, 2.3.1.41
   12 H+ + 8 NADPH + 4 Malonyl-acyl-carrierprotein- + Iso-C7:0 ACP → 4 H2O + 4 CO2 + 8 NADP + 4 ACP + iso-C15:0 ACP  (cytosol)
   Genes: MAHDIM_04625

27. b-ketoacyl synthetase (C15:0) (rxn13669_c0), EC 2.3.1.179, 2.3.1.41
   15 H+ + 10 NADPH + 5 Malonyl-acyl-carrierprotein- + Fatty Acid (n-C5:0 ACP) → 5 H2O + 5 CO2 + 10 NADP + 5 ACP + pentadecanoyl-ACP (n-C15:0ACP)  (cytosol)
   Genes: MAHDIM_04625

28. b-ketoacyl synthetase (Iso-C16:0) (rxn13671_c0), EC 2.3.1.179, 2.3.1.41
   15 H+ + 10 NADPH + 5 Malonyl-acyl-carrierprotein- + Iso-C6:0 ACP → 5 H2O + 5 CO2 + 10 NADP + 5 ACP + Iso-C16:0 ACP  (cytosol)
   Genes: MAHDIM_04625

29. b-ketoacyl synthetase (C17:0) (rxn13673_c0), EC 2.3.1.179, 2.3.1.41
   18 H+ + 12 NADPH + 6 Malonyl-acyl-carrierprotein- + Fatty Acid (n-C5:0 ACP) → 6 H2O + 6 CO2 + 12 NADP + 6 ACP + heptadecanoyl-ACP (n-C17:0ACP)  (cytosol)
   Genes: MAHDIM_04625

30. MALONYL-ACPDECARBOX-RXN (rxn27984_c0), EC 2.3.1.179, 2.3.1.41
   H+ + Malonyl-acyl-carrierprotein- → CO2 + Acetyl-ACP  (cytosol)
   Genes: MAHDIM_04625

31. (3R)-3-Hydroxybutanoyl-[acyl-carrier-protein] hydro-lyase (rxn05329_c0), EC 4.2.1.59, 4.2.1.58, 4.2.1.60, 4.2.1.61
   (R)-3-Hydroxybutanoyl-[acyl-carrier protein] → H2O + But-2-enoyl-[acyl-carrier protein]  (cytosol)
   Genes: MAHDIM_03190 or MAHDIM_04635
   KEGG R04428; MetaNetX MNXR94886

32. Butyryl-[acyl-carrier protein]:malonyl-CoA C-acyltransferase(decarboxylating, oxoacyl- and enoyl-reducing) (rxn05322_c0), EC 1.3.1.9
   H+ + NADH + But-2-enoyl-[acyl-carrier protein] → NAD + Butyryl-ACP  (cytosol)
   Genes: MAHDIM_03195 or MAHDIM_04390
   KEGG R04429; MetaNetX MNXR108883

33. 3-hydroxyacyl-[acyl-carrier-protein] dehydratase (n-C4:0) (rxn07981_c0), EC 4.2.1.59, 4.2.1.58, 4.2.1.60, 4.2.1.61
   (R)-3-Hydroxyacyl-[acyl-carrier protein] ⇌ H2O + But-2-enoyl-[acyl-carrier protein]  (cytosol)
   Genes: MAHDIM_03190 or MAHDIM_04635

34. (3R)-3-Hydroxybutanoyl-[acyl-carrier-protein] hydro-lyase (rxn05330_c0), EC 4.2.1.59, 4.2.1.58, 4.2.1.60, 4.2.1.61
   D-3-Hydroxyhexanoyl-[acp] ⇌ H2O + (2E)-Hexenoyl-[acp]  (cytosol)
   Genes: MAHDIM_03190 or MAHDIM_04390 or MAHDIM_04635
   KEGG R04954; MetaNetX MNXR94887

35. Hexanoyl-[acyl-carrier protein]:malonyl-CoA C-acyltransferase(decarboxylating, oxoacyl- and enoyl-reducing) (rxn05326_c0), EC 1.3.1.9
   H+ + NADH + (2E)-Hexenoyl-[acp] → NAD + Hexanoyl-ACP  (cytosol)
   Genes: MAHDIM_03195 or MAHDIM_04390
   KEGG R04955; MetaNetX MNXR109246

36. (3R)-3-Hydroxypalmitoyl-[acyl-carrier-protein] hydro-lyase (rxn05332_c0), EC 4.2.1.59, 4.2.1.58, 4.2.1.60, 4.2.1.61
   R-3-hydroxypalmitoyl-acyl-carrierprotein- ⇌ H2O + (2E)-Hexadecenoyl-[acp]  (cytosol)
   Genes: MAHDIM_03190 or MAHDIM_04390 or MAHDIM_04635
   KEGG R04544; MetaNetX MNXR94881

37. Hexadecanoyl-[acyl-carrier protein]:malonyl-CoA C-acyltransferase(decarboxylating, oxoacyl- and enoyl-reducing) (rxn05328_c0), EC 1.3.1.9
   H+ + NADH + (2E)-Hexadecenoyl-[acp] → NAD + hexadecanoyl-acp  (cytosol)
   Genes: MAHDIM_03195 or MAHDIM_04390
   KEGG R04969; MetaNetX MNXR109258

38. trans hexadecenoyl-[acp] reductase (rxn08392_c0), EC 1.3.1.9
   H+ + NADH + (2E)-Hexadecenoyl-[acp] → NAD + Palmitoyl-ACP  (cytosol)
   Genes: MAHDIM_03195

39. (3R)-3-Hydroxybutanoyl-[acyl-carrier-protein] hydro-lyase (rxn05334_c0), EC 4.2.1.59, 4.2.1.58, 4.2.1.60, 4.2.1.61
   (R)-3-Hydroxyoctanoyl-[acyl-carrier protein] → H2O + (2E)-Octenoyl-[acp]  (cytosol)
   Genes: MAHDIM_03190 or MAHDIM_04390 or MAHDIM_04635
   KEGG R04537; MetaNetX MNXR94888

40. Octanoyl-[acyl-carrier protein]:malonyl-CoA C-acyltransferase(decarboxylating, oxoacyl- and enoyl-reducing) (rxn05325_c0), EC 1.3.1.9
   H+ + NADH + (2E)-Octenoyl-[acp] → NAD + Octanoyl-ACP  (cytosol)
   Genes: MAHDIM_03195 or MAHDIM_04390
   KEGG R04958; MetaNetX MNXR109249

41. (3R)-3-Hydroxypalmitoyl-[acyl-carrier-protein] hydro-lyase (rxn05335_c0), EC 4.2.1.59, 4.2.1.58, 4.2.1.60, 4.2.1.61
   HMA ⇌ H2O + (2E)-Tetradecenoyl-[acp]  (cytosol)
   Genes: MAHDIM_03190 or MAHDIM_04390 or MAHDIM_04635
   KEGG R04568; MetaNetX MNXR94879

42. Tetradecanoyl-[acyl-carrier protein]:malonyl-CoA C-acyltransferase(decarboxylating, oxoacyl- and enoyl-reducing) (rxn05323_c0), EC 1.3.1.9
   H+ + NADH + (2E)-Tetradecenoyl-[acp] → NAD + Myristoyl-ACP  (cytosol)
   Genes: MAHDIM_03195 or MAHDIM_04390
   KEGG R04966; MetaNetX MNXR109255

43. acyl-[acyl-carrier-protein]:NAD+ oxidoreductase (rxn05994_c0), EC 1.3.1.9
   H+ + NADH + trans-2,3-Dehydroacyl-[acyl-carrier protein] → NAD + Acyl-[acyl-carrier protein]  (cytosol)
   Genes: MAHDIM_03195
   KEGG R01403; MetaNetX MNXR106970

44. S-Adenosyl-L-methionine:unsaturated-phospholipid methyltransferase (cyclizing) (rxn06373_c0), EC 2.1.1.79
   S-Adenosyl-L-methionine + Phospholipid olefinic fatty acid → H+ + S-Adenosyl-homocysteine + Phospholipid cyclopropane fatty acid  (cytosol)
   Genes: MAHDIM_11035
   KEGG R03411; MetaNetX MNXR108154

45. (3R)-3-Hydroxypalmitoyl-[acyl-carrier protein] hydro-lyase (rxn06698_c0), EC 4.2.1.59, 4.2.1.58, 4.2.1.60, 4.2.1.61
   R-3-hydroxypalmitoyl-acyl-carrierprotein- ⇌ H2O + 2-Hexadecenoyl-[acyl-carrier protein]  (cytosol)
   Genes: MAHDIM_03190 or MAHDIM_04635

46. rxn07579 (rxn07579_c0), EC 1.3.1.9
   H+ + NADH + (2E)-Octadecenoyl-[acp] → NAD + Stearoyl-[acyl-carrier protein]  (cytosol)
   Genes: MAHDIM_03195
   KEGG R07765; MetaNetX MNXR111353

47. 3-hydroxyacyl-[acyl-carrier-protein] dehydratase (n-C12:1) (rxn07976_c0), EC 4.2.1.59, 4.2.1.58, 4.2.1.60, 4.2.1.61
   (R)-3-hydroxy-cis-dodec-5-enoyl-[acyl-carrier protein] → H2O + trans-3-cis-5-dodecenoyl-[acyl-carrier protein]  (cytosol)
   Genes: MAHDIM_03190 or MAHDIM_04635

48. enoyl-[acyl-carrier-protein] reductase (NADH) (n-C12:1) (rxn08386_c0), EC 1.3.1.9
   H+ + NADH + trans-3-cis-5-dodecenoyl-[acyl-carrier protein] ⇌ NAD + cis-dodec-5-enoyl-[acyl-carrier protein]  (cytosol)
   Genes: MAHDIM_03195

49. 3-hydroxyacyl-[acyl-carrier-protein] dehydratase (n-C14:1) (rxn07977_c0), EC 4.2.1.59, 4.2.1.58, 4.2.1.60, 4.2.1.61
   (R)-3-hydroxy-cis-myristol-7-eoyl-[acyl-carrier protein] → H2O + trans-3-cis-7-myristoleoyl-[acyl-carrier protein]  (cytosol)
   Genes: MAHDIM_03190 or MAHDIM_04635

50. enoyl-[acyl-carrier-protein] reductase (NADH) (n-C14:1) (rxn08390_c0), EC 1.3.1.9
   H+ + NADH + trans-3-cis-7-myristoleoyl-[acyl-carrier protein] ⇌ NAD + Tetradecenoyl-ACP  (cytosol)
   Genes: MAHDIM_03195

51. 3-hydroxyacyl-[acyl-carrier-protein] dehydratase (n-C16:1) (rxn07978_c0), EC 4.2.1.59, 4.2.1.58, 4.2.1.60, 4.2.1.61
   (R)-3-hydroxy-cis-palm-9-eoyl-[acyl-carrier protein] → H2O + trans-3-cis-9-palmitoleoyl-[acyl-carrier protein]  (cytosol)
   Genes: MAHDIM_03190 or MAHDIM_04635

52. enoyl-[acyl-carrier-protein] reductase (NADH) (n-C16:1) (rxn08394_c0), EC 1.3.1.9
   H+ + NADH + trans-3-cis-9-palmitoleoyl-[acyl-carrier protein] ⇌ NAD + Hexadecenoyl-ACP  (cytosol)
   Genes: MAHDIM_03195

53. 3-hydroxyacyl-[acyl-carrier-protein] dehydratase (n-C18:0) (rxn07979_c0), EC 4.2.1.59, 4.2.1.58, 4.2.1.60, 4.2.1.61
   R-3-Hydroxyoctadecanoyl-acyl-carrierprotein- → H2O + trans-octadec-2-enoyl-[acyl-carrier protein]  (cytosol)
   Genes: MAHDIM_03190 or MAHDIM_04635
   KEGG R07764; MetaNetX MNXR94883

54. 3-hydroxyacyl-[acyl-carrier-protein] dehydratase (n-C18:1) (rxn07980_c0), EC 4.2.1.59, 4.2.1.58, 4.2.1.60, 4.2.1.61
   (R)-3-hydroxy-cis-vacc-11-enoyl-[acyl-carrier protein] → H2O + trans-3-cis-11-vacceoyl-[acyl-carrier protein]  (cytosol)
   Genes: MAHDIM_03190 or MAHDIM_04635

55. enoyl-[acyl-carrier-protein] reductase (NADH) (n-C18:1) (rxn08398_c0), EC 1.3.1.9
   H+ + NADH + trans-3-cis-11-vacceoyl-[acyl-carrier protein] ⇌ NAD + Octadecenoyl-ACP  (cytosol)
   Genes: MAHDIM_03195

56. cyclopropane fatty acid synthase (Phosphatidylethanolamine, n-C16:0) (rxn08206_c0), EC 2.1.1.79
   2 S-Adenosyl-L-methionine + phosphatidylethanolamine dihexadec-9enoyl → 3 H+ + 2 S-Adenosyl-homocysteine + cyclopropane phosphatidylethanolamine dihexadec-9,10-cyclo-anoyl  (cytosol)
   Genes: MAHDIM_11035

57. cyclopropane fatty acid synthase (Phosphatidylglycerol, n-C16:0) (rxn08207_c0), EC 2.1.1.79
   2 S-Adenosyl-L-methionine + Phosphatidylglycerol dihexadec-9-enoyl → 2 H+ + 2 S-Adenosyl-homocysteine + cyclopropane phosphatidylglycerol dihexadec-9,10-cyclo-anoyl  (cytosol)
   Genes: MAHDIM_11035

58. cyclopropane fatty acid synthase (Phosphatidylethanolamine, n-C18:0) (rxn08208_c0), EC 2.1.1.79
   2 S-Adenosyl-L-methionine + phosphatidylethanolamine dioctadec-11-enoyl → 3 H+ + 2 S-Adenosyl-homocysteine + cyclopropane phosphatidylethanolamine dioctadec-11,12-cyclo-anoyl  (cytosol)
   Genes: MAHDIM_11035

59. cyclopropane fatty acid synthase (Phosphatidylglycerol, n-C18:0) (rxn08209_c0), EC 2.1.1.79
   2 S-Adenosyl-L-methionine + Phosphatidylglycerol dioctadec-11-enoyl → 2 H+ + 2 S-Adenosyl-homocysteine + cyclopropane phosphatidylglycerol dioctadec-11,12-cyclo-anoyl  (cytosol)
   Genes: MAHDIM_11035

Genes: MAHDIM_03195, MAHDIM_04390, MAHDIM_03190, MAHDIM_04635, MAHDIM_04605, MAHDIM_04625, MAHDIM_04615, MAHDIM_11035